One subsystem of Path2Models BMID000000142633, a genome-scale metabolic model of Mannheimia haemolytica USDA-ARS-USMARC-185: 1 reaction and 1 gene.
The model assigns no subsystems; reactions are grouped by the KEGG pathway of their KEGG reaction, so a group may be only a fragment of its pathway. Arrows are two-way because the pipeline did not curate directions.

reaction | equation | compartment | EC | gene rule | PMID
dTDPglucose 4,6-hydro-lyase | H2O + dTDP-4-dehydro-6-deoxy-alpha-D-glucose <-> dTDP-alpha-D-glucose | intracellular | 4.2.1.46 | D648_4370 | -

Subsystem: Biosynthesis of vancomycin group antibiotics